One subsystem of RU47_model (JuanJ092/RU47-modelos), a genome-scale metabolic model of an organism or community that the file does not name: 12 reactions and 5 genes.
The model file names no subsystems; reactions are grouped by the subsystem or pathway that their identifiers have in BiGG, VMH, KEGG or MetaCyc, so a group may be only a fragment of its pathway.

1. D Amino acid dehydrogenase  tyr D
   FAD + H2O + D Tyrosine + 2 H+ -> 3-(4-Hydroxyphenyl)pyruvate + FADH2 + Ammonium  (cytosol)
   Genes: WP_057716537.1 or WP_090451911.1 or WP_090457579.1

2. D Amino acid dehydrogenase  val D
   FAD + H2O + D Valine + 2 H+ -> 3-Methyl-2-oxobutanoate + FADH2 + Ammonium  (cytosol)
   Genes: WP_057716537.1 or WP_090451911.1 or WP_090457579.1

3. D Amino acid dehydrogenase  arg D
   D-Arginine + FAD + H2O -> 2-Oxoarginine + FADH2 + Ammonium  (cytosol)
   Genes: WP_057716537.1 or WP_090451911.1 or WP_090457579.1

4. D Amino acid dehydrogenase  leu D
   FAD + H2O + D Leucine + 2 H+ -> 4-Methyl-2-oxopentanoate + FADH2 + Ammonium  (cytosol)
   Genes: WP_057716537.1 or WP_090451911.1 or WP_090457579.1

5. D Amino acid dehydrogenase  orn D
   FAD + H2O + D-Ornithine -> 5-Amino-2-oxopentanoate + FADH2 + Ammonium  (cytosol)
   Genes: WP_057716537.1 or WP_090451911.1 or WP_090457579.1

6. D Amino acid dehydrogenase  pro D
   FAD + D-Proline -> 1-Pyrroline-2-carboxylate + FADH2  (cytosol)
   Genes: WP_057716537.1 or WP_090451911.1 or WP_090457579.1

7. Delta1 piperideine 2 carboxylate reductase
   1-Pyrroline-2-carboxylate + 2 H+ + NADPH -> NADP+ + L-Proline  (cytosol)
   Genes: WP_090455399.1

8. D Amino acid dehydrogenase  ser D
   FAD + H2O + D-Serine -> FADH2 + Hydroxypyruvate + Ammonium  (cytosol)
   Genes: WP_057716537.1 or WP_090451911.1

9. Asparagine racemase
   L-Asparagine <-> D Asparagine  (cytosol)
   Genes: WP_090456287.1

10. Cysteine racemase
   L-Cysteine <-> D-Cysteine  (cytosol)
   Genes: WP_090456287.1

11. Methionine racemase
   L-Methionine <-> D-Methionine  (cytosol)
   Genes: WP_090456287.1

12. D Amino acid dehydrogenase  D met
   FAD + H2O + D-Methionine -> 2-keto-4-methylthiobutyrate + FADH2 + Ammonium  (cytosol)
   Genes: WP_057716537.1 or WP_090451911.1 or WP_090457579.1

Genes: WP_090455399.1, WP_057716537.1, WP_090451911.1, WP_090457579.1, WP_090456287.1

Subsystem: Alternate Carbon and Nitrogen source, D Amino acids Metabolism